Lactobacillus collinoides strain 237 (Tjmoutinho/Lactobacillus): Phenylalanine, tyrosine and tryptophan biosynthesis
Organism: Secundilactobacillus collinoides
13 reactions and 16 genes.
The model file names no subsystems; reactions are grouped by the subsystem or pathway that their identifiers have in BiGG, VMH, KEGG or MetaCyc, so a group may be only a fragment of its pathway.

reaction | equation | compartment | EC | gene rule | PMID
Shikimate:NADP+ 3-oxidoreductase | NADP + Shikimate ⇌ NADPH + H+ + 3-Dehydroshikimate | cytosol | 1.1.1.25, 1.1.1.282 | 33960_._6_._peg_._729 or 33960_._6_._peg_._734 | -
5-O-(1-Carboxyvinyl)-3-phosphoshikimate phosphate-lyase (chorismate-forming) | 5-O--1-Carboxyvinyl-3-phosphoshikimate → Phosphate + Chorismate | cytosol | 4.2.3.5 | 33960_._6_._peg_._41 | -
Chorismate pyruvate-lyase (amino-accepting) | L-Glutamine + Chorismate → Pyruvate + L-Glutamate + H+ + Anthranilate | cytosol | 4.1.3.27 | 33960_._6_._peg_._728 | -
N-(5-Phospho-D-ribosyl)anthranilate:pyrophosphate phosphoribosyl-transferase | Anthranilate + PRPP → PPi + H+ + N-5-phosphoribosyl-anthranilate | cytosol | 2.4.2.18 | 33960_._6_._peg_._726 | -
N-(5-Phospho-beta-D-ribosyl)anthranilate ketol-isomerase | N-5-phosphoribosyl-anthranilate ⇌ 1-(2-carboxyphenylamino)-1-deoxyribulose 5-phosphate | cytosol | 5.3.1.24 | 33960_._6_._peg_._724 | -
1-(2-Carboxyphenylamino)-1-deoxy-D-ribulose-5-phosphate carboxy-lyase(cyclizing) | H+ + 1-(2-carboxyphenylamino)-1-deoxyribulose 5-phosphate → H2O + CO2 + Indoleglycerol phosphate | cytosol | 4.1.1.48 | 33960_._6_._peg_._725 | -
(1S,2R)-1-C-(indol-3-yl)glycerol 3-phosphate D-glyceraldehyde-3-phosphate-lyase | Indoleglycerol phosphate ⇌ Glyceraldehyde3-phosphate + indol | cytosol | 4.1.2.8, 4.2.1.20 | (33960_._6_._peg_._722 and 33960_._6_._peg_._723) or 33960_._6_._peg_._3404 | -
L-serine hydro-lyase (adding indole; L-tryptophan-forming) | L-Serine + indol → H2O + L-Tryptophan | cytosol | 4.2.1.122, 4.2.1.20 | (33960_._6_._peg_._722 and 33960_._6_._peg_._723) or 33960_._6_._peg_._3404 | -
chorismate pyruvate-lyase (amino-accepting; anthranilate-forming) | NH3 + Chorismate → H2O + Pyruvate + H+ + Anthranilate | cytosol | 4.1.3.27 | 33960_._6_._peg_._728 | -
L-arogenate:2-oxoglutarate aminotransferase | Oxaloacetate + Pretyrosine ⇌ L-Aspartate + Prephenate | cytosol | 2.6.1.57, 2.6.1.78 | 33960_._6_._peg_._3437 | -
Phosphoenolpyruvate:D-erythrose-4-phosphate C-(1-carboxyvinyl)transferase (phosphate hydrolysing, 2-carboxy-2-oxoethyl-forming) | H2O + Phosphoenolpyruvate + D-Erythrose4-phosphate → Phosphate + DAHP | cytosol | 2.5.1.54, 4.1.2.15 | 33960_._6_._peg_._730 or 33960_._6_._peg_._740 | -
2-Dehydro-3-deoxy-D-arabino-heptonate 7-phosphate phosphate-lyase (cyclyzing) | DAHP → Phosphate + 5-Dehydroquinate | cytosol | 4.2.3.4 | 33960_._6_._peg_._731 or 33960_._6_._peg_._741 | -
3-Dehydroquinate hydro-lyase | 5-Dehydroquinate → H2O + 3-Dehydroshikimate | cytosol | 4.2.1.10 | 33960_._6_._peg_._736 | -